Lactobacillus iners LEAF 2062A-h1 (Tjmoutinho/Lactobacillus): Primary bile acid biosynthesis
Organism: Lactobacillus iners
4 reactions and 1 gene.
The model file names no subsystems; reactions are grouped by the subsystem or pathway that their identifiers have in BiGG, VMH, KEGG or MetaCyc, so a group may be only a fragment of its pathway.

- H2O + Taurochenodeoxycholate <=> Taurine + Chenodiol in the cytosol. chenodeoxycholoyltaurine amidohydrolase (EC 3.5.1.24, 3.5.1.74), encoded by 879303_._3_._peg_._1219.
- H2O + Taurocholate <=> Taurine + Cholate in the cytosol. Taurocholate amidohydrolase (EC 3.5.1.24), encoded by 879303_._3_._peg_._1219.
- H2O + Glycocholate <=> Glycine + Cholate in the cytosol. Glycocholate amidohydrolase (EC 3.5.1.24), encoded by 879303_._3_._peg_._1219.
- H2O + Glycochenodeoxycholate <=> Glycine + Chenodiol in the cytosol. Glycochenodeoxycholate amidohydrolase (EC 3.5.1.24), encoded by 879303_._3_._peg_._1219.